Organism: Saccharomyces cerevisiae S288C
Source: YMDB

Proteins
Probable 1-acyl-sn-glycerol-3-phosphate acyltransferase (SLC1, YDL052C, P33333); Glycerol-3-phosphate O-acyltransferase 1 (GPT1, YBL011W, P32784); Glycerol-3-phosphate O-acyltransferase 2 (GPT2, YKR067W, P36148); Lysophospholipid acyltransferase (ALE1, YOR175C, Q08548); CDP-diacylglycerol--glycerol-3-phosphate 3-phosphatidyltransferase (PGS1, YCL004W, P25578); Phosphatidate cytidylyltransferase (CDS1, YBR029C, P38221); Cardiolipin synthase (CRD1, YDL142C, Q07560); Lipase 5 (TGL5, YOR081C, Q12043); Lipase 4 (TGL4, YKR089C, P36165); Phosphatidylglycerophosphatase GEP4, mitochondrial (GEP4, YHR100C, P38812); Taz1p (N1NWI7); Cld1p (N1P9W4); Mitochondrial distribution and morphology protein 35 (MDM35, YKL053C-A, O60200); Mitochondrial distribution and morphology protein 10 (MDM10, YAL010C, P18409); Maintenance of mitochondrial morphology protein 1 (MMM1, YLL006W, P41800); Mitochondrial distribution and morphology protein 34 (MDM34, YGL219C, P53083); Phosphatidate cytidylyltransferase, mitochondrial (TAM41, YGR046W, P53230); Protein UPS1, mitochondrial (UPS1, YLR193C, Q05776); Lysophosphatidic acid:oleoyl-CoA acyltransferase 1 (LOA1, YPR139C, Q06508); Mitochondrial distribution and morphology protein 12 (MDM12, YOL009C, Q92328)

Metabolites
Coenzyme A; Glycerol 3-phosphate; Pyrophosphate; LPA(16:0/0:0); Cytidine triphosphate; Palmityl-CoA; Dihydroxyacetone phosphate; Cytidine monophosphate; NADPH; NADP; hexadec-2-enoyl-CoA; palmitoyl-CoA; hydron; water; phosphate; PA(16:0/16:1(9Z)); CL(14:1(9Z)/16:1(9Z)/20:1(13Z)/20:1(13Z)); 1-MLCL(0:0/16:0/16:0/16:0); 2-MLCL(16:0/16:0/16:0/0:0); CDP-DG(14:1(9Z)/16:1(9Z)); CDP-DG(20:1(13Z)/20:1(13Z)); PA(14:1(9Z)/16:1(9Z)); PGP(14:1(9Z)/16:1(9Z)); PG(14:1(9Z)/16:1(9Z)); Glycerone phosphate

Reactions of these enzymes among the pathway's metabolites
1. PA(14:1(9Z)/16:1(9Z)) + Hydrogen Ion + Cytidine triphosphate => Pyrophosphate + CDP-DG(14:1(9Z)/16:1(9Z)); enzyme: Phosphatidate cytidylyltransferase (CDS1), Phosphatidate cytidylyltransferase, mitochondrial (TAM41)
2. CDP-DG(14:1(9Z)/16:1(9Z)) + Glycerol 3-phosphate => PGP(14:1(9Z)/16:1(9Z)) + Hydrogen Ion + Cytidine monophosphate; enzyme: CDP-diacylglycerol--glycerol-3-phosphate 3-phosphatidyltransferase (PGS1)
3. PGP(14:1(9Z)/16:1(9Z)) + Water => Phosphate + PG(14:1(9Z)/16:1(9Z)); enzyme: Phosphatidylglycerophosphatase GEP4, mitochondrial (GEP4)
4. PG(14:1(9Z)/16:1(9Z)) + CDP-DG(20:1(13Z)/20:1(13Z)) => Cytidine monophosphate + Hydrogen Ion + CL(14:1(9Z)/16:1(9Z)/20:1(13Z)/20:1(13Z)); enzyme: Cardiolipin synthase (CRD1)
5. CL(14:1(9Z)/16:1(9Z)/20:1(13Z)/20:1(13Z)) => 1-MLCL(0:0/16:0/16:0/16:0); enzyme: Cld1p (N1P9W4)
6. 2-MLCL(16:0/16:0/16:0/0:0) => CL(14:1(9Z)/16:1(9Z)/20:1(13Z)/20:1(13Z)); enzyme: Taz1p (N1NWI7)

Pathway: Cardiolipin Biosynthesis CL(14:1(9Z)/16:1(9Z)/20:1(13Z)/20:1(13Z)) (PW011263)